Cardiolipin Biosynthesis CL(i-12:0/a-13:0/i-22:0/i-14:0)[rac] (SMP0357409)

Organism: Homo sapiens
Category: Metabolite Pathway / Metabolic

Summary:
Cardiolipin (CL) is an important component of the inner mitochondrial membrane where it constitutes about 20% of the total lipid composition. It is essential for the optimal function of numerous enzymes that are involved in mitochondrial energy metabolism (Wikipedia). Cardiolipin biosynthesis occurs mainly in the mitochondria, but there also exists an alternative synthesis route for CDP-diacylglycerol that takes place in the endoplasmic reticulum. This second route may supplement this pathway. All membrane-localized enzymes are coloured dark green in the image. First, dihydroxyacetone phosphate (or glycerone phosphate) from glycolysis is used by the cytosolic enzyme glycerol-3-phosphate dehydrogenase [NAD(+)] to synthesize sn-glycerol 3-phosphate. Second, the mitochondrial outer membrane enzyme glycerol-3-phosphate acyltransferase esterifies an acyl-group to the sn-1 position of sn-glycerol 3-phosphate to form 1-acyl-sn-glycerol 3-phosphate (lysophosphatidic acid or LPA). Third, the enzyme 1-acyl-sn-glycerol-3-phosphate acyltransferase converts LPA into phosphatidic acid (PA or 1,2-diacyl-sn-glycerol 3-phosphate) by esterifying an acyl-group to the sn-2 position of the glycerol backbone. PA is then transferred to the inner mitochondrial membrane to continue cardiolipin synthesis. Fourth, magnesium-dependent phosphatidate cytidylyltransferase catalyzes the conversion of PA into CDP-diacylglycerol. Fifth, CDP-diacylglycerol--glycerol-3-phosphate 3-phosphatidyltransferase synthesizes phosphatidylglycerophosphate (PGP). Sixth, phosphatidylglycerophosphatase and protein-tyrosine phosphatase dephosphorylates PGP to form phosphatidylglycerol (PG). Last, cardiolipin synthase catalyzes the synthesis of cardiolipin by transferring a phosphatidyl group from a second CDP-diacylglycerol to PG. It requires a divalent metal cation cofactor.

Reactions among these elements:
1. Dihydroxyacetone phosphate + NADH => Glycerol 3-phosphate + NAD; enzyme: Glycerol-3-phosphate dehydrogenase [NAD(+)], cytoplasmic (GPD1)
2. Isododecanoyl-CoA + Glycerol 3-phosphate => Coenzyme A + LysoPA(i-12:0/0:0); enzyme: Glycerol-3-phosphate acyltransferase (GPAM)
3. LysoPA(i-12:0/0:0) + Anteisotridecanoyl-CoA => PA(i-12:0/a-13:0) + Coenzyme A; enzyme: 1-Acyl-sn-glycerol-3-phosphate acyltransferase epsilon (AGPAT5)
4. Cytidine triphosphate + PA(i-12:0/a-13:0) => Pyrophosphate + CDP-DG(i-12:0/a-13:0); enzyme: Phosphatidate cytidylyltransferase 2 (CDS2)
5. CDP-DG(i-12:0/a-13:0) + Glycerol 3-phosphate => PGP(i-12:0/a-13:0) + Cytidine monophosphate; enzyme: CDP-diacylglycerol--glycerol-3-phosphate 3-phosphatidyltransferase, mitochondrial (PGS1)

Proteins:
Glycerol-3-phosphate dehydrogenase [NAD(+)], cytoplasmic (GPD1, P21695); 1-Acyl-sn-glycerol-3-phosphate acyltransferase epsilon (AGPAT5, Q9NUQ2); Phosphatidate cytidylyltransferase 2 (CDS2, O95674); CDP-diacylglycerol--glycerol-3-phosphate 3-phosphatidyltransferase, mitochondrial (PGS1, Q32NB8); Phosphatidylglycerophosphatase and protein-tyrosine phosphatase 1 (PTPMT1, Q8WUK0); Cardiolipin synthase (CRLS1, Q9UJA2); Glycerol-3-phosphate acyltransferase

Genes in the diagram:
GPAM

Metabolites:
Anteisotridecanoyl-CoA; CDP-DG(i-12:0/a-13:0); CDP-DG(i-22:0/i-14:0); Coenzyme A; Cytidine monophosphate; Cytidine triphosphate; Dihydroxyacetone phosphate; Glycerol 3-phosphate; Hydrogen Ion; Isododecanoyl-CoA; LysoPA(i-12:0/0:0); NAD; NADH; PA(i-12:0/a-13:0); PG(16:0/16:0); PGP(i-12:0/a-13:0); Phosphate; Pyrophosphate; Water

References:
PMID 16678169, PMID 21173190, PMID 22409430, PMID 18238778, PMID 16460752, PMID 24549054, PMID 7772607, PMID 14702039, PMID 17974005